Cardiolipin Biosynthesis CL(i-12:0/i-19:0/a-13:0/i-24:0)[rac] (SMP0470576)

Organism: Homo sapiens
Category: Metabolite Pathway / Metabolic

Description
Cardiolipin (CL) is an important component of the inner mitochondrial membrane where it constitutes about 20% of the total lipid composition. It is essential for the optimal function of numerous enzymes that are involved in mitochondrial energy metabolism (Wikipedia). Cardiolipin biosynthesis occurs mainly in the mitochondria, but there also exists an alternative synthesis route for CDP-diacylglycerol that takes place in the endoplasmic reticulum. This second route may supplement this pathway. All membrane-localized enzymes are coloured dark green in the image. First, dihydroxyacetone phosphate (or glycerone phosphate) from glycolysis is used by the cytosolic enzyme glycerol-3-phosphate dehydrogenase [NAD(+)] to synthesize sn-glycerol 3-phosphate. Second, the mitochondrial outer membrane enzyme glycerol-3-phosphate acyltransferase esterifies an acyl-group to the sn-1 position of sn-glycerol 3-phosphate to form 1-acyl-sn-glycerol 3-phosphate (lysophosphatidic acid or LPA). Third, the enzyme 1-acyl-sn-glycerol-3-phosphate acyltransferase converts LPA into phosphatidic acid (PA or 1,2-diacyl-sn-glycerol 3-phosphate) by esterifying an acyl-group to the sn-2 position of the glycerol backbone. PA is then transferred to the inner mitochondrial membrane to continue cardiolipin synthesis. Fourth, magnesium-dependent phosphatidate cytidylyltransferase catalyzes the conversion of PA into CDP-diacylglycerol. Fifth, CDP-diacylglycerol--glycerol-3-phosphate 3-phosphatidyltransferase synthesizes phosphatidylglycerophosphate (PGP). Sixth, phosphatidylglycerophosphatase and protein-tyrosine phosphatase dephosphorylates PGP to form phosphatidylglycerol (PG). Last, cardiolipin synthase catalyzes the synthesis of cardiolipin by transferring a phosphatidyl group from a second CDP-diacylglycerol to PG. It requires a divalent metal cation cofactor.

References
PMID 16678169, PMID 21173190, PMID 22409430, PMID 18238778, PMID 24549054, PMID 7772607, PMID 14702039, PMID 17974005